1150773.3 (emmamglass/PATHGENN): Synthesis and degradation of ketone bodies
Organism: Streptococcus pyogenes JRS4
3 reactions and 3 genes.
The model file names no subsystems; reactions are grouped by the subsystem or pathway that their identifiers have in BiGG, VMH, KEGG or MetaCyc, so a group may be only a fragment of its pathway.
The model names genes by KEGG entries, such as spa:M6_Spy1393. These are probably homologs, not this organism's own genes.

1. 3-Hydroxybutanoate:Nad+ Oxidoreductase, Glyoxysome (rxn34633_c), EC 1.1.1.30
   (R)-3-Hydroxybutanoate + NAD <-> NADH + H+ + Acetoacetate  (cytosol)
   Genes: spa:M6_Spy1393

2. Succinyl-Coa:Acetoacetate Coa-Transferase (rxn00290_c), EC 2.8.3.5
   Succinyl-CoA + Acetoacetate <-> Succinate + Acetoacetyl-CoA  (cytosol)
   Genes: bfv:C628_06315

3. Hydroxymethylglutaryl Coa Synthase, Mitochondrial (rxn30395_c), EC 2.3.3.10, 4.1.3.5
   H2O + Acetyl-CoA + Acetoacetyl-CoA -> HMG-CoA + CoA + H+  (cytosol)
   Genes: spa:M6_Spy0704